Parageobacillus_toebii_MAG_02__testmultiplegenomes_RAST_fbamodel_SEED_model (TheMEMOLab/SalmonMicrobialGenomeAtlas_SMGA): Fatty acid elongation
Organism: Parageobacillus toebii
18 reactions and 14 genes.
The model file names no subsystems; reactions are grouped by the subsystem or pathway that their identifiers have in BiGG, VMH, KEGG or MetaCyc, so a group may be only a fragment of its pathway.

- NAD + (S)-3-Hydroxytetradecanoyl-CoA ⇌ NADH + H+ + 3-Oxotetradecanoyl-CoA in the cytosol_0. (S)-3-Hydroxytetradecanoyl-CoA:NAD+ oxidoreductase (EC 1.1.1.211, 1.1.1.35), encoded by Parageobacillus_toebii_MAG_02__testmultiplegenomes.RAST.CDS.948.
- Acetyl-CoA + Lauroyl-CoA ⇌ CoA + 3-Oxotetradecanoyl-CoA in the cytosol_0. Lauroyl-CoA:acetyl-CoA C-acyltransferase (EC 2.3.1.16), encoded by (Parageobacillus_toebii_MAG_02__testmultiplegenomes.RAST.CDS.1948 or Parageobacillus_toebii_MAG_02__testmultiplegenomes.RAST.CDS.1349 or Parageobacillus_toebii_MAG_02__testmultiplegenomes.RAST.CDS.2995) or (Parageobacillus_toebii_MAG_02__testmultiplegenomes.RAST.CDS.2995 or Parageobacillus_toebii_MAG_02__testmultiplegenomes.RAST.CDS.1948 or Parageobacillus_toebii_MAG_02__testmultiplegenomes.RAST.CDS.1349).
- (S)-3-Hydroxyhexadecanoyl-CoA ⇌ H2O + (2E)-Hexadecenoyl-CoA in the cytosol_0. (S)-3-Hydroxyhexadecanoyl-CoA hydro-lyase (EC 4.2.1.17, 4.2.1.74), encoded by Parageobacillus_toebii_MAG_02__testmultiplegenomes.RAST.CDS.2992 or Parageobacillus_toebii_MAG_02__testmultiplegenomes.RAST.CDS.1843 or Parageobacillus_toebii_MAG_02__testmultiplegenomes.RAST.CDS.2991 or Parageobacillus_toebii_MAG_02__testmultiplegenomes.RAST.CDS.2515.
- NAD + (S)-Hydroxyhexanoyl-CoA ⇌ NADH + H+ + 3-Oxohexanoyl-CoA in the cytosol_0. (S)-Hydroxyhexanoyl-CoA:NAD+ oxidoreductase (EC 1.1.1.211, 1.1.1.35), encoded by (Parageobacillus_toebii_MAG_02__testmultiplegenomes.RAST.CDS.1542 or Parageobacillus_toebii_MAG_02__testmultiplegenomes.RAST.CDS.603 or Parageobacillus_toebii_MAG_02__testmultiplegenomes.RAST.CDS.2994 or Parageobacillus_toebii_MAG_02__testmultiplegenomes.RAST.CDS.1949) or Parageobacillus_toebii_MAG_02__testmultiplegenomes.RAST.CDS.948.
- Acetyl-CoA + Butyryl-CoA ⇌ CoA + 3-Oxohexanoyl-CoA in the cytosol_0. butanoyl CoA acetyl CoA C butanoyltransferase (EC 2.3.1.16, 2.3.1.9), encoded by (Parageobacillus_toebii_MAG_02__testmultiplegenomes.RAST.CDS.1948 or Parageobacillus_toebii_MAG_02__testmultiplegenomes.RAST.CDS.1349 or Parageobacillus_toebii_MAG_02__testmultiplegenomes.RAST.CDS.2995) or (Parageobacillus_toebii_MAG_02__testmultiplegenomes.RAST.CDS.1948 or Parageobacillus_toebii_MAG_02__testmultiplegenomes.RAST.CDS.1349 or Parageobacillus_toebii_MAG_02__testmultiplegenomes.RAST.CDS.982 or Parageobacillus_toebii_MAG_02__testmultiplegenomes.RAST.CDS.2995) or Parageobacillus_toebii_MAG_02__testmultiplegenomes.RAST.CDS.947.
- (S)-Hydroxyhexanoyl-CoA ⇌ H2O + (2E)-Hexenoyl-CoA in the cytosol_0. (S)-Hydroxyhexanoyl-CoA hydro-lyase (EC 4.2.1.-, 4.2.1.17, 4.2.1.74), encoded by Parageobacillus_toebii_MAG_02__testmultiplegenomes.RAST.CDS.1843 or Parageobacillus_toebii_MAG_02__testmultiplegenomes.RAST.CDS.2515 or Parageobacillus_toebii_MAG_02__testmultiplegenomes.RAST.CDS.2991 or Parageobacillus_toebii_MAG_02__testmultiplegenomes.RAST.CDS.2992.
- NAD + (S)-3-Hydroxyhexadecanoyl-CoA ⇌ NADH + H+ + 3-Oxopalmitoyl-CoA in the cytosol_0. (S)-3-Hydroxyhexadecanoyl-CoA:NAD+ oxidoreductase (EC 1.1.1.211, 1.1.1.35), encoded by Parageobacillus_toebii_MAG_02__testmultiplegenomes.RAST.CDS.948.
- Acetyl-CoA + Myristoyl-CoA ⇌ CoA + 3-Oxopalmitoyl-CoA in the cytosol_0. myristoyl-CoA:acetylCoA C-myristoyltransferase (EC 2.3.1.155, 2.3.1.16), encoded by (Parageobacillus_toebii_MAG_02__testmultiplegenomes.RAST.CDS.1349 or Parageobacillus_toebii_MAG_02__testmultiplegenomes.RAST.CDS.1948 or Parageobacillus_toebii_MAG_02__testmultiplegenomes.RAST.CDS.2995) or Parageobacillus_toebii_MAG_02__testmultiplegenomes.RAST.CDS.947.
- Acetyl-CoA + Hexanoyl-CoA ⇌ CoA + 3-Oxooctanoyl-CoA in the cytosol_0. Hexanoyl-CoA:acetyl-CoA C-acyltransferase (EC 2.3.1.16), encoded by (Parageobacillus_toebii_MAG_02__testmultiplegenomes.RAST.CDS.2995 or Parageobacillus_toebii_MAG_02__testmultiplegenomes.RAST.CDS.1349 or Parageobacillus_toebii_MAG_02__testmultiplegenomes.RAST.CDS.1948) or Parageobacillus_toebii_MAG_02__testmultiplegenomes.RAST.CDS.947.
- NAD + (S)-Hydroxyoctanoyl-CoA ⇌ NADH + H+ + 3-Oxooctanoyl-CoA in the cytosol_0. (S)-Hydroxyoctanoyl-CoA:NAD+ oxidoreductase (EC 1.1.1.211, 1.1.1.35), encoded by Parageobacillus_toebii_MAG_02__testmultiplegenomes.RAST.CDS.948.
- (S)-Hydroxydecanoyl-CoA ⇌ H2O + (2E)-Decenoyl-CoA in the cytosol_0. (S)-Hydroxydecanoyl-CoA hydro-lyase (EC 4.2.1.17, 4.2.1.74), encoded by Parageobacillus_toebii_MAG_02__testmultiplegenomes.RAST.CDS.2992 or Parageobacillus_toebii_MAG_02__testmultiplegenomes.RAST.CDS.2991 or Parageobacillus_toebii_MAG_02__testmultiplegenomes.RAST.CDS.2515 or Parageobacillus_toebii_MAG_02__testmultiplegenomes.RAST.CDS.1843.
- (S)-3-Hydroxydodecanoyl-CoA ⇌ H2O + (2E)-Dodecenoyl-CoA in the cytosol_0. (S)-3-Hydroxydodecanoyl-CoA hydro-lyase (EC 4.2.1.17, 4.2.1.74), encoded by Parageobacillus_toebii_MAG_02__testmultiplegenomes.RAST.CDS.2515 or Parageobacillus_toebii_MAG_02__testmultiplegenomes.RAST.CDS.2991 or Parageobacillus_toebii_MAG_02__testmultiplegenomes.RAST.CDS.1843 or Parageobacillus_toebii_MAG_02__testmultiplegenomes.RAST.CDS.2992.
- NAD + (S)-Hydroxydecanoyl-CoA ⇌ NADH + H+ + 3-Oxodecanoyl-CoA in the cytosol_0. (S)-Hydroxydecanoyl-CoA:NAD+ oxidoreductase (EC 1.1.1.211, 1.1.1.35), encoded by Parageobacillus_toebii_MAG_02__testmultiplegenomes.RAST.CDS.948.
- Acetyl-CoA + Octanoyl-CoA ⇌ CoA + 3-Oxodecanoyl-CoA in the cytosol_0. Octanoyl-CoA:acetyl-CoA C-acyltransferase (EC 2.3.1.16), encoded by (Parageobacillus_toebii_MAG_02__testmultiplegenomes.RAST.CDS.2995 or Parageobacillus_toebii_MAG_02__testmultiplegenomes.RAST.CDS.1948 or Parageobacillus_toebii_MAG_02__testmultiplegenomes.RAST.CDS.1349) or (Parageobacillus_toebii_MAG_02__testmultiplegenomes.RAST.CDS.2995 or Parageobacillus_toebii_MAG_02__testmultiplegenomes.RAST.CDS.1349 or Parageobacillus_toebii_MAG_02__testmultiplegenomes.RAST.CDS.1948) or Parageobacillus_toebii_MAG_02__testmultiplegenomes.RAST.CDS.947.
- (S)-Hydroxyoctanoyl-CoA ⇌ H2O + (2E)-Octenoyl-CoA in the cytosol_0. (S)-Hydroxyoctanoyl-CoA hydro-lyase (EC 4.2.1.17, 4.2.1.74), encoded by Parageobacillus_toebii_MAG_02__testmultiplegenomes.RAST.CDS.2992 or Parageobacillus_toebii_MAG_02__testmultiplegenomes.RAST.CDS.1843 or Parageobacillus_toebii_MAG_02__testmultiplegenomes.RAST.CDS.2991 or Parageobacillus_toebii_MAG_02__testmultiplegenomes.RAST.CDS.2515.
- Acetyl-CoA + Decanoyl-CoA ⇌ CoA + 3-Oxododecanoyl-CoA in the cytosol_0. Decanoyl-CoA:acetyl-CoA C-acyltransferase (EC 2.3.1.16), encoded by (Parageobacillus_toebii_MAG_02__testmultiplegenomes.RAST.CDS.2995 or Parageobacillus_toebii_MAG_02__testmultiplegenomes.RAST.CDS.1948 or Parageobacillus_toebii_MAG_02__testmultiplegenomes.RAST.CDS.1349) or (Parageobacillus_toebii_MAG_02__testmultiplegenomes.RAST.CDS.1349 or Parageobacillus_toebii_MAG_02__testmultiplegenomes.RAST.CDS.1948 or Parageobacillus_toebii_MAG_02__testmultiplegenomes.RAST.CDS.2995) or Parageobacillus_toebii_MAG_02__testmultiplegenomes.RAST.CDS.947.
- NAD + (S)-3-Hydroxydodecanoyl-CoA ⇌ NADH + H+ + 3-Oxododecanoyl-CoA in the cytosol_0. (S)-3-Hydroxydodecanoyl-CoA:NAD+ oxidoreductase (EC 1.1.1.211, 1.1.1.35), encoded by Parageobacillus_toebii_MAG_02__testmultiplegenomes.RAST.CDS.948.
- (S)-3-Hydroxytetradecanoyl-CoA ⇌ H2O + (2E)-Tetradecenoyl-CoA in the cytosol_0. (S)-3-Hydroxytetradecanoyl-CoA hydro-lyase (EC 4.2.1.17, 4.2.1.74), encoded by Parageobacillus_toebii_MAG_02__testmultiplegenomes.RAST.CDS.1843 or Parageobacillus_toebii_MAG_02__testmultiplegenomes.RAST.CDS.2991 or Parageobacillus_toebii_MAG_02__testmultiplegenomes.RAST.CDS.2515 or Parageobacillus_toebii_MAG_02__testmultiplegenomes.RAST.CDS.2992.

Genes: Parageobacillus_toebii_MAG_02__testmultiplegenomes.RAST.CDS.948, Parageobacillus_toebii_MAG_02__testmultiplegenomes.RAST.CDS.2992, Parageobacillus_toebii_MAG_02__testmultiplegenomes.RAST.CDS.1843, Parageobacillus_toebii_MAG_02__testmultiplegenomes.RAST.CDS.2991, Parageobacillus_toebii_MAG_02__testmultiplegenomes.RAST.CDS.2515, Parageobacillus_toebii_MAG_02__testmultiplegenomes.RAST.CDS.1542, Parageobacillus_toebii_MAG_02__testmultiplegenomes.RAST.CDS.603, Parageobacillus_toebii_MAG_02__testmultiplegenomes.RAST.CDS.2994, Parageobacillus_toebii_MAG_02__testmultiplegenomes.RAST.CDS.1949, Parageobacillus_toebii_MAG_02__testmultiplegenomes.RAST.CDS.1948, Parageobacillus_toebii_MAG_02__testmultiplegenomes.RAST.CDS.1349, Parageobacillus_toebii_MAG_02__testmultiplegenomes.RAST.CDS.2995, Parageobacillus_toebii_MAG_02__testmultiplegenomes.RAST.CDS.982, Parageobacillus_toebii_MAG_02__testmultiplegenomes.RAST.CDS.947